Lysosome - Vibrio coralliilyticus OCN014
KEGG pathway vct04142
Organism: Vibrio coralliilyticus OCN014 (Prokaryotes > Bacteria > other Gammaproteobacteria > Vibrio)
Derived from the reference map by orthology, which does not show that the pathway is active here.
Only part of this genome's gene assignments is listed here.
Class: Cellular Processes > Transport and catabolism

Genes:
- JV59_35615: beta-N-acetylhexosaminidase [K12373; EC 3.2.1.52]
